One subsystem of KBase model GCF_000265365.1, a genome-scale metabolic model of Alistipes finegoldii DSM 17242: 11 reactions and 4 genes.
The model file names no subsystems; reactions are grouped by the subsystem or pathway that their identifiers have in BiGG, VMH, KEGG or MetaCyc, so a group may be only a fragment of its pathway.

1. L-Tyrosine:2-oxoglutarate aminotransferase, EC 2.6.1.1, 2.6.1.5, 2.6.1.57
   2-Oxoglutarate + L-Tyrosine <=> L-Glutamate + p-hydroxyphenylpyruvate  (cytosol)
   Genes: (ALFI_RS10035 and ALFI_RS02435 and ALFI_RS14910) or ALFI_RS14910 or ALFI_RS14555

2. Chorismate hydroxymutase, EC 5.4.4.2, 5.4.99.6
   Chorismate => Isochorismate  (cytosol)

3. rxn03397_c0, EC 2.1.1.201
   S-Adenosyl-L-methionine + 2-Octaprenyl-6-methoxy-1,4-benzoquinone => S-Adenosyl-homocysteine + H+ + 2-Octaprenyl-3-methyl-6-methoxy-1,4-benzoquinone  (cytosol)

4. 2-Octaprenyl-3-methyl-6-methoxy-1,4-benzoquinone ,NADPH2:oxygen oxidoreductase, EC 1.14.13.-
   NADPH + O2 + H+ + 2-Octaprenyl-3-methyl-6-methoxy-1,4-benzoquinone => H2O + NADP + 2-Octaprenyl-3-methyl-5-hydroxy-6-methoxy-1,4-benzoquinone  (cytosol)

5. 3-demethylubiquinone-9 3-o-methyltransferase, EC 2.1.1.64
   S-Adenosyl-L-methionine + 2-Octaprenyl-3-methyl-5-hydroxy-6-methoxy-1,4-benzoquinone => S-Adenosyl-homocysteine + H+ + Ubiquinone-8  (cytosol)

6. S-adenosyl-L-methionine:3-(all-trans-octaprenyl)benzene-1,2-diol 2-O-methyltransferase, EC 2.1.1.222
   S-Adenosyl-L-methionine + 2-Octaprenyl-6-hydroxyphenol => S-Adenosyl-homocysteine + H+ + 2-Octaprenyl-6-methoxyphenol  (cytosol)

7. (1R,6R)-6-hydroxy-2-succinylcyclohexa-2,4-diene-1-carboxylate hydrolyase (2-succinylbenzoate-forming), EC 4.2.1.113
   SHCHC => H2O + Succinylbenzoate  (cytosol)

8. O-Succinylbenzoate:CoA ligase (AMP-forming), EC 6.2.1.26
   ATP + CoA + Succinylbenzoate => PPi + AMP + H+ + Succinylbenzoyl-CoA  (cytosol)

9. O-Succinylbenzoyl-CoA 1,4-dihydroxy-2-naphthoate-lyase, EC 4.1.3.36
   Succinylbenzoyl-CoA => CoA + 1-4-Dihydroxy-2-naphthoate  (cytosol)

10. all-trans-octaprenyl-diphosphate:4-hydroxybenzoate 3-octaprenyltransferase, EC 2.5.1.-, 2.5.1.39
   4-Hydroxybenzoate + Farnesylfarnesylgeraniol => PPi + H+ + 3-Octaprenyl-4-hydroxybenzoate  (cytosol)

11. 3-octaprenyl-4-hydroxybenzoate carboxy-lyase, EC 4.1.1.-
   H+ + 3-Octaprenyl-4-hydroxybenzoate => CO2 + 2-Octaprenylphenol  (cytosol)

Genes: ALFI_RS10035, ALFI_RS02435, ALFI_RS14910, ALFI_RS14555

Subsystem: Ubiquinone and other terpenoid-quinone biosynthesis